# Bacterial secretion system - Salmonella enterica subsp. enterica serovar Javiana
KEGG pathway senj03070
Organism: Salmonella enterica subsp. enterica serovar Javiana (Prokaryotes > Bacteria > Enterobacteria > Salmonella)
Projected from a reference pathway through KEGG orthologs, so not all of it need apply to this organism.
Class: Environmental Information Processing > Membrane transport

Gram-negative bacteria secrete a wide range of proteins whose functions include biogenesis of organelles, such as pilli and flagella, nutrient acquisition, virulence, and efflux of drugs and other toxins. Six distinct secretion systems have been shown to mediate protein export through the inner and outer membranes of Gram-negative bacteria. These pathways are highly conserved throughout the Gram-negative bacterial species. In Gram-positive bacteria, secreted proteins are commonly translocated across the single membrane by the Sec pathway or the two-arginine (Tat) pathway.

## Genes
tolC (CFSAN001992_17605): outer membrane channel protein [K12340]
CFSAN001992_04560: type III secretion system needle protein SsaG [K03221]
CFSAN001992_19160: type III secretion system needle complex protein PrgI [K03221]
CFSAN001992_04620: outer membrane secretin SsaC [K03219]
CFSAN001992_04545: type III secretion system lipoprotein SsaJ [K03222]
CFSAN001992_04495: type III secretion system protein YscR [K03226]
CFSAN001992_04490: type III secretion system protein SsaS [K03227]
CFSAN001992_04485: type III secretion system protein SsaT [K03228]
CFSAN001992_04480: secretion system apparatus protein SsaU [K03229]
CFSAN001992_04520: secretion system apparatus protein SsaV [K03230]
CFSAN001992_19045: type III secretion system protein InvA [K03230]
CFSAN001992_04515: type III secretion system ATPase SsaN [K03224; EC 7.4.2.8]
CFSAN001992_04500: type III secretion system protein SsaQ [K03225]
CFSAN001992_19070: type III secretion system protein SpaO [K03225]
secD (CFSAN001992_09150): preprotein translocase subunit SecD [K03072]
secF (CFSAN001992_09145): preprotein translocase subunit SecF [K03074]
secE (CFSAN001992_13015): preprotein translocase subunit SecE [K03073]
secG (CFSAN001992_17090): preprotein translocase subunit SecG [K03075]
secY (CFSAN001992_16475): preprotein translocase subunit SecY [K03076]
yajC (CFSAN001992_09155): preprotein translocase subunit YajC [K03210]
CFSAN001992_14415: membrane protein insertase [K03217]
CFSAN001992_10325: preprotein translocase subunit SecA [K03070; EC 7.4.2.8]
CFSAN001992_10330: SecA regulator SecM [K13301]
CFSAN001992_15785: signal recognition particle-docking protein FtsY [K03110]
CFSAN001992_15145: preprotein translocase subunit SecB [K03071]
CFSAN001992_20055: signal recognition particle protein [K03106; EC 3.6.5.4]
tatA (CFSAN001992_13815): twin arginine translocase protein [K03116]
CFSAN001992_13810: sec-independent translocase [K03117]
CFSAN001992_13805: twin-arginine protein translocation system subunit TatC [K03118]
tatE (CFSAN001992_08170): twin arginine translocase protein E [K03425]
CFSAN001992_17920: hypothetical protein [K11903]
